Cardiolipin Biosynthesis CL(11:0/i-15:0/22:0/23:0) (SMP0262397)

Organism: Mus musculus
Category: Metabolite Pathway / Metabolic

Description:
Cardiolipin (CL) is an important component of the inner mitochondrial membrane where it constitutes about 20% of the total lipid composition. It is essential for the optimal function of numerous enzymes that are involved in mitochondrial energy metabolism (Wikipedia). Cardiolipin biosynthesis occurs mainly in the mitochondria, but there also exists an alternative synthesis route for CDP-diacylglycerol that takes place in the endoplasmic reticulum. This second route may supplement this pathway. All membrane-localized enzymes are coloured dark green in the image. First, dihydroxyacetone phosphate (or glycerone phosphate) from glycolysis is used by the cytosolic enzyme glycerol-3-phosphate dehydrogenase [NAD(+)] to synthesize sn-glycerol 3-phosphate. Second, the mitochondrial outer membrane enzyme glycerol-3-phosphate acyltransferase esterifies an acyl-group to the sn-1 position of sn-glycerol 3-phosphate to form 1-acyl-sn-glycerol 3-phosphate (lysophosphatidic acid or LPA). Third, the enzyme 1-acyl-sn-glycerol-3-phosphate acyltransferase converts LPA into phosphatidic acid (PA or 1,2-diacyl-sn-glycerol 3-phosphate) by esterifying an acyl-group to the sn-2 position of the glycerol backbone. PA is then transferred to the inner mitochondrial membrane to continue cardiolipin synthesis. Fourth, magnesium-dependent phosphatidate cytidylyltransferase catalyzes the conversion of PA into CDP-diacylglycerol. Fifth, CDP-diacylglycerol--glycerol-3-phosphate 3-phosphatidyltransferase synthesizes phosphatidylglycerophosphate (PGP). Sixth, phosphatidylglycerophosphatase and protein-tyrosine phosphatase dephosphorylates PGP to form phosphatidylglycerol (PG). Last, cardiolipin synthase catalyzes the synthesis of cardiolipin by transferring a phosphatidyl group from a second CDP-diacylglycerol to PG. It requires a divalent metal cation cofactor.

References:
PMID 3027100, PMID 3755721, PMID 3015943, PMID 1721057, PMID 16682971, PMID 16141072